Arginine and proline metabolism in Streptococcus dysgalactiae subsp equisimilis AC 2713
Subsystem of EMBL GEMs Streptococcus dysgalactiae subsp equisimilis AC 2713, a genome-scale metabolic model of Streptococcus dysgalactiae subsp equisimilis AC 2713. It holds 13 reactions and 8 genes.
The model file names no subsystems; reactions are grouped by the subsystem or pathway that their identifiers have in BiGG, VMH, KEGG or MetaCyc, so a group may be only a fragment of its pathway.

- Agmatine + H2O -> Putrescine + Urea in the cytosol. Agmatinase (EC 3.5.3.11), no gene assigned.
- L-Arginine + H+ -> Agmatine + CO2 in the periplasm. Arginine decarboxylase (EC 4.1.1.19), no gene assigned.
- 2 ATP + L-Glutamine + H2O + Bicarbonate -> 2 ADP + Carbamoyl phosphate + L-Glutamate + 2 H+ + Phosphate in the cytosol. Carbamoyl-phosphate synthase (glutamine-hydrolysing) (EC 6.3.5.5), encoded by WP_003056272.1 and WP_015057492.1.
- Carbamoyl phosphate + Ornithine <-> L-Citrulline + H+ + Phosphate in the cytosol. Ornithine carbamoyltransferase (EC 2.1.3.3), encoded by argF.
- ATP + L-Glutamate -> ADP + L-Glutamate 5-phosphate in the cytosol. Glutamate 5-kinase (EC 2.7.2.11), encoded by proB.
- L-Glutamate 5-phosphate + H+ + NADPH -> L-Glutamate 5-semialdehyde + NADP+ + Phosphate in the cytosol. Glutamate-5-semialdehyde dehydrogenase (EC 1.2.1.41), encoded by I6H74_RS03990.
- L-Glutamate 5-semialdehyde -> 1-Pyrroline-5-carboxylate + H+ + H2O in the cytosol. L-glutamate 5-semialdehyde dehydratase (spontaneous), spontaneous (no gene).
- 1-Pyrroline-5-carboxylate + 2 H+ + NADPH -> NADP+ + L-Proline in the cytosol. Pyrroline-5-carboxylate reductase (EC 1.5.1.2), encoded by WP_080600808.1.
- 1-Pyrroline-5-carboxylate + 2 H+ + NADH -> NAD+ + L-Proline in the cytosol. Pyrroline-5-carboxylate reductase(nadh) (EC 1.5.99.8), encoded by WP_080600808.1.
- L-Glutamate 5-phosphate + H+ + NADH -> L-Glutamate 5-semialdehyde + NAD+ + Phosphate in the cytosol. Glutamate 5 semialdehyde dehydrogenase (EC 1.2.1.41), encoded by I6H74_RS03990.
- 2-Oxoglutarate + Ornithine -> L-Glutamate + L-Glutamate 5-semialdehyde in the cytosol. Ornithine transaminase (EC 2.6.1.13), no gene assigned.
- H2O + NAD+ + Succinic semialdehyde -> 2 H+ + NADH + Succinate in the cytosol. Succinate-semialdehyde dehydrogenase (NAD) (EC 1.2.1.24), encoded by WP_003054296.1 or WP_003061481.1.
- H2O + NADP+ + Succinic semialdehyde -> 2 H+ + NADPH + Succinate in the cytosol. Succinate-semialdehyde dehydrogenase (NADP) (EC 1.2.1.79), encoded by WP_003054296.1 or WP_003061481.1.

Genes: WP_003056272.1, WP_015057492.1, I6H74_RS03990, proB, argF, WP_080600808.1, WP_003054296.1, WP_003061481.1